De Novo Triacylglycerol Biosynthesis TG(i-22:0/i-13:0/14:0) (SMP0042133, PW043037)

Organism: Homo sapiens
Category: Metabolic

Summary:
A triglyceride (TG, triacylglycerol, TAG, or triacylglyceride) is an ester derived from glycerol and three fatty acids. Triglycerides are the main constituents of body fat in humans and other animals, as well as vegetable fat. They are also present in the blood to enable the bidirectional transference of adipose fat and blood glucose from the liver, and are a major component of human skin oils. (Wikipedia) De novo biosynthesis of triglycerides is also known as the phosphatidic acid pathway, and it is mainly associated with the liver and adipose tissue. All membrane-localized enzymes are coloured dark green in the image. First, dihydroxyacetone phosphate (or glycerone phosphate) from glycolysis is used by the cytosolic enzyme glycerol-3-phosphate dehydrogenase [NAD(+)] to synthesize sn-glycerol 3-phosphate. Second, the mitochondrial outer membrane enzyme glycerol-3-phosphate acyltransferase esterifies an acyl-group to the sn-1 position of sn-glycerol 3-phosphate to form 1-acyl-sn-glycerol 3-phosphate (lysophosphatidic acid or LPA). The next three steps are localized to the endoplasmic reticulum membrane. The enzyme 1-acyl-sn-glycerol-3-phosphate acyltransferase converts LPA into phosphatidic acid (1,2-diacyl-sn-glycerol 3-phosphate) by esterifying an acyl-group to the sn-2 position of the glycerol backbone. Next, magnesium-dependent phosphatidate phosphatase catalyzes the conversion of phosphatidic acid into diacylglycerol. Last, the enzyme diacylglycerol O-acyltransferase synthesizes triacylglycerol from diacylglycerol and a fatty acyl-CoA.

Proteins:
Glycerol-3-phosphate acyltransferase 1, mitochondrial (GPAM, Q9HCL2); Glycerol-3-phosphate dehydrogenase [NAD(+)], cytoplasmic (GPD1, P21695); 1-acyl-sn-glycerol-3-phosphate acyltransferase alpha (AGPAT1, Q99943); Diacylglycerol O-acyltransferase 1 (DGAT1, O75907); Phosphatidate phosphatase LPIN1 (LPIN1, Q14693)

Metabolites:
Coenzyme A; DG(i-22:0/i-13:0/0:0); Dihydroxyacetone phosphate; Glycerol 3-phosphate; Hydrogen Ion; Isodocosanoyl-CoA; Isotridecanoyl-CoA; LPA(i-22:0/0:0); NAD; NADH; PA(i-22:0/i-13:0); Phosphate; TG(i-22:0/i-13:0/14:0); Tetradecanoyl-CoA; Water

Reactions and transport:
1. NADH + Dihydroxyacetone phosphate + Hydrogen Ion => NAD + Glycerol 3-phosphate; catalysed by Glycerol-3-phosphate dehydrogenase [NAD(+)], cytoplasmic (GPD1)
2. Isodocosanoyl-CoA + Glycerol 3-phosphate => Coenzyme A + LPA(i-22:0/0:0); catalysed by Glycerol-3-phosphate acyltransferase 1, mitochondrial (GPAM)
3. LPA(i-22:0/0:0) + Isotridecanoyl-CoA => Coenzyme A + PA(i-22:0/i-13:0); catalysed by 1-acyl-sn-glycerol-3-phosphate acyltransferase alpha (AGPAT1)
4. Water + PA(i-22:0/i-13:0) => DG(i-22:0/i-13:0/0:0) + Phosphate; catalysed by Phosphatidate phosphatase LPIN1 (LPIN1)
5. DG(i-22:0/i-13:0/0:0) + Tetradecanoyl-CoA => Coenzyme A + TG(i-22:0/i-13:0/14:0); catalysed by Diacylglycerol O-acyltransferase 1 (DGAT1)

Linked pathways:
Glycolysis via Dihydroxyacetone phosphate

References:
PMID 18238778, PMID 21873652, PMID 16214399, PMID 8944226, PMID 24549054, PMID 7772607, PMID 14702039, PMID 17974005